AGORA2 Staphylococcus aureus M0270: Thiamine metabolism
Organism: Staphylococcus aureus M0270
12 reactions and 9 genes.

1. 4-amino-5-hydroxymethyl-2-methylpyrimidine synthetase (AHMMPS)
   5-amino-1-(5-phospho-D-ribosyl)imidazole + H2O → 4-Amino-5-hydroxymethyl-2-methylpyrimidine + glycolaldehyde + 0.5 O2 + phosphate  (cytosol)

2. hydroxymethylpyrimidine kinase (ATP) (HMPK1), EC 2.7.1.49
   4-Amino-5-hydroxymethyl-2-methylpyrimidine + ATP → 4-Amino-2-methyl-5-phosphomethylpyrimidine + ADP + H+  (cytosol)
   Genes: B957_RS09470

3. phosphomethylpyrimidine kinase (PMPK), EC 2.7.4.7
   4-Amino-2-methyl-5-phosphomethylpyrimidine + ATP → 2-Methyl-4-amino-5-hydroxymethylpyrimidine diphosphate + ADP  (cytosol)
   Genes: 1224924.3.2681_18.peg

4. thiamine-phosphate diphosphorylase (TMPPP), EC 2.5.1.3
   2-Methyl-4-amino-5-hydroxymethylpyrimidine diphosphate + 4-Methyl-5-(2-phosphoethyl)-thiazole + H+ → Diphosphate + Thiamin monophosphate  (cytosol)
   Genes: B957_RS09460

5. Thiamin Phosphatase (THMP), EC 3.1.3.1, 3.1.3.100, 3.1.3.2
   H2O + Thiamin monophosphate → phosphate + Thiamin  (cytosol)

6. Thiamin Pyrophosphokinase (Ec 2.7.6.2) (TMDPK)
   ATP + Thiamin → AMP + H+ + Thiamine diphosphate  (cytosol)
   Genes: B957_RS13450

7. thiaminase (TMN), EC 3.5.99.2
   H2O + Thiamin → 4-Amino-5-hydroxymethyl-2-methylpyrimidine + 4-Methyl-5-(2-hydroxyethyl)-thiazole + H+  (cytosol)
   Genes: B957_RS09475

8. hydroxyethylthiazole kinase (HETZK), EC 2.7.1.50
   4-Methyl-5-(2-hydroxyethyl)-thiazole + ATP → 4-Methyl-5-(2-phosphoethyl)-thiazole + ADP + H+  (cytosol)
   Genes: B957_RS09465

9. Thiamine-phosphate diphosphorylase (TMPPP_1)
   2-Methyl-4-amino-5-hydroxymethylpyrimidine diphosphate + 4-Methyl-5-[2-(phosphonooxy)ethyl]-1,3-thiazole-2-carboxylate + 2 H+ ⇌ CO2 + Diphosphate + Thiamin monophosphate  (cytosol)
   Genes: 1224924.3.2679_5.peg

10. 4-amino-2-methyl-5-phosphomethylpyrimidine synthetase (AMPMS2)
   5-amino-1-(5-phospho-D-ribosyl)imidazole + H2O + NAD+ → 4-Amino-2-methyl-5-phosphomethylpyrimidine + 2 Formate + 3 H+ + NADH  (cytosol)

11. tRNA uracil 4-sulfurtransferase (THII)
   Adenylyl-[ThiS protein] + S-sulfanylcysteine-[IscS protein] + NADPH ⇌ AMP + HS-[IscS protein] + NADP+ + Thiocarboxy-[ThiS protein]  (cytosol)
   Genes: 1224924.3.2318_21.peg

12. thiazole phosphate synthesis (THZPSN)
   ATP + L-cysteine + 1-deoxy-D-xylulose 5-phosphate + L-tyrosine → 4-Hydroxy-benzyl alcohol + 4-Methyl-5-(2-phosphoethyl)-thiazole + L-alanine + AMP + CO2 + H2O + H+ + Diphosphate  (cytosol)
   Genes: unknown gene and B957_RS16045 and unknown genes

Genes: B957_RS09465, B957_RS09470, 1224924.3.2681_18.peg, 1224924.3.2318_21.peg, B957_RS16045, B957_RS13450, B957_RS09475, B957_RS09460, 1224924.3.2679_5.peg